# Metabolic pathways - Natranaeroarchaeum sulfidigenes (part 1 of 5)
KEGG pathway hara01100
Organism: Natranaeroarchaeum sulfidigenes (Prokaryotes > Archaea > Methanobacteriota > Natranaeroarchaeum)
Derived from the reference map by orthology, which does not show that the pathway is active here.
Class: Pathway map

[Citrate cycle (TCA cycle, Krebs cycle) (module M00009, complete in this genome)]
(1) Acetyl-CoA + Oxaloacetate <=> Citrate. Citrate + CoA <=> Acetyl-CoA + H2O + Oxaloacetate (R00351, EC 2.3.3.1, 2.3.3.5). Catalysed by citrate synthase: gltA (AArcS_2924).
(2) Citrate <=> Isocitrate. Citrate <=> cis-Aconitate + H2O (R01325, EC 4.2.1.3). Catalysed by aconitate hydratase: acnA (AArcS_2645). Then: Isocitrate <=> cis-Aconitate + H2O (R01900, EC 4.2.1.3). Catalysed by aconitate hydratase: acnA. Alternatively: Citrate <=> Isocitrate (R01324, EC 4.2.1.3). Catalysed by aconitate hydratase: acnA.
(3) Isocitrate <=> 2-Oxoglutarate. Isocitrate + NADP+ <=> Oxalosuccinate + NADPH + H+ (R01899, EC 1.1.1.42). Catalysed by isocitrate dehydrogenase: icd (AArcS_2830). Then: Oxalosuccinate <=> 2-Oxoglutarate + CO2 (R00268, EC 1.1.1.42). Catalysed by isocitrate dehydrogenase: icd. Alternatively: Isocitrate + NADP+ <=> 2-Oxoglutarate + CO2 + NADPH + H+ (R00267, EC 1.1.1.42). Catalysed by isocitrate dehydrogenase: icd.
(4) 2-Oxoglutarate + Enzyme N6-(lipoyl)lysine => [Dihydrolipoyllysine-residue succinyltransferase] S-succinyldihydrolipoyllysine. Reaction R00621 then R03316 or R01700. No gene is listed for this step.
(5) [Dihydrolipoyllysine-residue succinyltransferase] S-succinyldihydrolipoyllysine => Succinyl-CoA + Enzyme N6-(dihydrolipoyl)lysine. Reaction R02570. No gene is listed for this step.
(6) Enzyme N6-(dihydrolipoyl)lysine <=> Enzyme N6-(lipoyl)lysine. Enzyme N6-(dihydrolipoyl)lysine + NAD+ <=> Enzyme N6-(lipoyl)lysine + NADH + H+ (R07618, EC 1.8.1.4). Catalysed by dihydrolipoyl dehydrogenase: lpd (AArcS_0307), lpd2 (AArcS_1467).
* Alternative to steps 4-5: 2-Oxoglutarate <=> Succinyl-CoA. 2 Reduced ferredoxin + Succinyl-CoA + CO2 + 2 H+ <=> 2 Oxidized ferredoxin + 2-Oxoglutarate + CoA (R01197, EC 1.2.7.11, 1.2.7.3). Catalysed by 2-oxoglutarate/2-oxoacid ferredoxin oxidoreductase subunit alpha: porA2 (AArcS_2294); 2-oxoglutarate/2-oxoacid ferredoxin oxidoreductase subunit beta: porB2 (AArcS_2293).
(7) Succinyl-CoA <=> Succinate. ATP + Succinate + CoA <=> ADP + Orthophosphate + Succinyl-CoA (R00405, EC 6.2.1.5). Catalysed by succinyl-CoA synthetase alpha subunit: sucD (AArcS_0857); succinyl-CoA synthetase beta subunit: sucC (AArcS_0856).
(8) Succinate <=> Fumarate. Quinone + Succinate <=> Hydroquinone + Fumarate (R02164, EC 1.3.5.1). Catalysed by succinate dehydrogenase flavoprotein subunit: sdhA (AArcS_1955), sdhA2 (AArcS_2372); succinate dehydrogenase iron-sulfur subunit: sdhB (AArcS_1954); succinate dehydrogenase cytochrome b subunit: sdhC (AArcS_1952); succinate dehydrogenase membrane anchor subunit: sdhD (AArcS_1953).
(9) Fumarate <=> (S)-Malate. (S)-Malate <=> Fumarate + H2O (R01082, EC 4.2.1.2). Catalysed by fumarate hydratase, class II: fumC (AArcS_1422).
(10) (S)-Malate <=> Oxaloacetate. (S)-Malate + NAD+ <=> Oxaloacetate + NADH + H+ (R00342, EC 1.1.1.37). Catalysed by malate dehydrogenase: mdh (AArcS_0140).

[Valine/isoleucine biosynthesis, pyruvate => valine / 2-oxobutanoate => isoleucine (module M00019, complete in this genome)]
(1) Pyruvate <=> (S)-2-Acetolactate. (S)-2-Acetolactate + CO2 <=> 2 Pyruvate (R00226, EC 2.2.1.6). Catalysed by acetolactate synthase I/II/III large subunit: ilvB (AArcS_0839); acetolactate synthase I/III small subunit: ilvH (AArcS_0838).
(2) (S)-2-Acetolactate <=> 3-Hydroxy-3-methyl-2-oxobutanoic acid (R05071, EC 1.1.1.86). Catalysed by ketol-acid reductoisomerase: ilvC (AArcS_0837).
(3) 3-Hydroxy-3-methyl-2-oxobutanoic acid => (R)-2,3-Dihydroxy-3-methylbutanoate. (R)-2,3-Dihydroxy-3-methylbutanoate + NADP+ <=> 3-Hydroxy-3-methyl-2-oxobutanoic acid + NADPH + H+ (R04440, EC 1.1.1.86). Catalysed by ketol-acid reductoisomerase: ilvC.
* Alternative to steps 2-3: (S)-2-Acetolactate => (R)-2,3-Dihydroxy-3-methylbutanoate. (R)-2,3-Dihydroxy-3-methylbutanoate + NADP+ <=> (S)-2-Acetolactate + NADPH + H+ (R04439, EC 1.1.1.86). Catalysed by ketol-acid reductoisomerase: ilvC.
(4) (R)-2,3-Dihydroxy-3-methylbutanoate <=> 3-Methyl-2-oxobutanoic acid. (R)-2,3-Dihydroxy-3-methylbutanoate <=> 3-Methyl-2-oxobutanoic acid + H2O (R04441, EC 4.2.1.9). Catalysed by dihydroxy-acid dehydratase: ilvD (AArcS_0283).
(5) 3-Methyl-2-oxobutanoic acid <=> L-Valine. L-Valine + 2-Oxoglutarate <=> 3-Methyl-2-oxobutanoic acid + L-Glutamate (R01214, EC 2.6.1.42). Catalysed by branched-chain amino acid aminotransferase: ilvE (AArcS_0771), ilvE2 (AArcS_2122).
(6) New starting compound: 2-Oxobutanoate <=> (S)-2-Aceto-2-hydroxybutanoate. Pyruvate + 2-Oxobutanoate <=> (S)-2-Aceto-2-hydroxybutanoate + CO2 (R08648, EC 2.2.1.6). Catalysed by acetolactate synthase I/II/III large subunit: ilvB; acetolactate synthase I/III small subunit: ilvH.
(7) (S)-2-Aceto-2-hydroxybutanoate <=> (R)-3-Hydroxy-3-methyl-2-oxopentanoate (R05069, EC 1.1.1.86). Catalysed by ketol-acid reductoisomerase: ilvC.
(8) (R)-3-Hydroxy-3-methyl-2-oxopentanoate => (R)-2,3-Dihydroxy-3-methylpentanoate. (R)-2,3-Dihydroxy-3-methylpentanoate + NADP+ <=> (R)-3-Hydroxy-3-methyl-2-oxopentanoate + NADPH + H+ (R05068, EC 1.1.1.86). Catalysed by ketol-acid reductoisomerase: ilvC.
(9) (R)-2,3-Dihydroxy-3-methylpentanoate <=> (S)-3-Methyl-2-oxopentanoic acid. (R)-2,3-Dihydroxy-3-methylpentanoate <=> (S)-3-Methyl-2-oxopentanoic acid + H2O (R05070, EC 4.2.1.9). Catalysed by dihydroxy-acid dehydratase: ilvD.
(10) (S)-3-Methyl-2-oxopentanoic acid <=> L-Isoleucine. L-Isoleucine + 2-Oxoglutarate <=> (S)-3-Methyl-2-oxopentanoic acid + L-Glutamate (R02199, EC 2.6.1.42). Catalysed by branched-chain amino acid aminotransferase: ilvE, ilvE2.

[De novo purine biosynthesis, PRPP + glutamine => IMP (module M00048, complete in this genome)]
(1) 5-Phospho-alpha-D-ribose 1-diphosphate + L-Glutamine <=> 5-Phosphoribosylamine. 5-Phosphoribosylamine + Diphosphate + L-Glutamate <=> L-Glutamine + 5-Phospho-alpha-D-ribose 1-diphosphate + H2O (R01072, EC 2.4.2.14). Catalysed by amidophosphoribosyltransferase: purF (AArcS_1542).
(2) 5-Phosphoribosylamine <=> 5'-Phosphoribosylglycinamide. ATP + 5-Phosphoribosylamine + Glycine <=> ADP + Orthophosphate + 5'-Phosphoribosylglycinamide (R04144, EC 6.3.4.13). Catalysed by phosphoribosylamine---glycine ligase: purD (AArcS_0528).
(3) 5'-Phosphoribosylglycinamide <=> 5'-Phosphoribosyl-N-formylglycinamide. 10-Formyltetrahydrofolate + 5'-Phosphoribosylglycinamide <=> Tetrahydrofolate + 5'-Phosphoribosyl-N-formylglycinamide (R04325, EC 2.1.2.2). Catalysed by phosphoribosylglycinamide/phosphoribosylaminoimidazolecarboxamide formyltransferase: purH (AArcS_2303).
(4) 5'-Phosphoribosyl-N-formylglycinamide <=> 2-(Formamido)-N1-(5'-phosphoribosyl)acetamidine. ATP + 5'-Phosphoribosyl-N-formylglycinamide + L-Glutamine + H2O <=> ADP + Orthophosphate + 2-(Formamido)-N1-(5'-phosphoribosyl)acetamidine + L-Glutamate (R04463, EC 6.3.5.3). Catalysed by phosphoribosylformylglycinamidine synthase subunit PurS: purS (AArcS_1182); phosphoribosylformylglycinamidine synthase subunit PurQ / glutaminase: purL2 (AArcS_1181); phosphoribosylformylglycinamidine synthase subunit PurL: purL (AArcS_0930).
(5) 2-(Formamido)-N1-(5'-phosphoribosyl)acetamidine <=> Aminoimidazole ribotide. ATP + 2-(Formamido)-N1-(5'-phosphoribosyl)acetamidine <=> ADP + Orthophosphate + Aminoimidazole ribotide (R04208, EC 6.3.3.1). Catalysed by phosphoribosylformylglycinamidine cyclo-ligase: purM (AArcS_1553).
(6) Aminoimidazole ribotide <=> 5-Carboxyamino-1-(5-phospho-D-ribosyl)imidazole. ATP + Aminoimidazole ribotide + HCO3- <=> ADP + Orthophosphate + 5-Carboxyamino-1-(5-phospho-D-ribosyl)imidazole (R07404, EC 6.3.4.18). Catalysed by 5-(carboxyamino)imidazole ribonucleotide synthase: purK (AArcS_2003).
(7) 5-Carboxyamino-1-(5-phospho-D-ribosyl)imidazole <=> 1-(5-Phospho-D-ribosyl)-5-amino-4-imidazolecarboxylate (R07405, EC 5.4.99.18). Catalysed by 5-(carboxyamino)imidazole ribonucleotide mutase: purE (AArcS_2004).
(8) 1-(5-Phospho-D-ribosyl)-5-amino-4-imidazolecarboxylate <=> 1-(5'-Phosphoribosyl)-5-amino-4-(N-succinocarboxamide)-imidazole. ATP + 1-(5-Phospho-D-ribosyl)-5-amino-4-imidazolecarboxylate + L-Aspartate <=> ADP + Orthophosphate + 1-(5'-Phosphoribosyl)-5-amino-4-(N-succinocarboxamide)-imidazole (R04591, EC 6.3.2.6). Catalysed by phosphoribosylaminoimidazole-succinocarboxamide synthase: purC (AArcS_2532).
(9) 1-(5'-Phosphoribosyl)-5-amino-4-(N-succinocarboxamide)-imidazole <=> 1-(5'-Phosphoribosyl)-5-amino-4-imidazolecarboxamide. 1-(5'-Phosphoribosyl)-5-amino-4-(N-succinocarboxamide)-imidazole <=> Fumarate + 1-(5'-Phosphoribosyl)-5-amino-4-imidazolecarboxamide (R04559, EC 4.3.2.2). Catalysed by adenylosuccinate lyase: purB (AArcS_2302).
(10) 1-(5'-Phosphoribosyl)-5-amino-4-imidazolecarboxamide <=> 1-(5'-Phosphoribosyl)-5-formamido-4-imidazolecarboxamide. 10-Formyltetrahydrofolate + 1-(5'-Phosphoribosyl)-5-amino-4-imidazolecarboxamide <=> Tetrahydrofolate + 1-(5'-Phosphoribosyl)-5-formamido-4-imidazolecarboxamide (R04560, EC 2.1.2.3). Catalysed by phosphoribosylglycinamide/phosphoribosylaminoimidazolecarboxamide formyltransferase: purH.
(11) 1-(5'-Phosphoribosyl)-5-formamido-4-imidazolecarboxamide <=> IMP. IMP + H2O <=> 1-(5'-Phosphoribosyl)-5-formamido-4-imidazolecarboxamide (R01127, EC 3.5.4.10). Catalysed by IMP cyclohydrolase: purO (AArcS_0010).

[Coenzyme A biosynthesis, archaea, 2-oxoisovalerate => 4-phosphopantoate => CoA (module M00914, complete in this genome)]
(1) 3-Methyl-2-oxobutanoic acid <=> 2-Dehydropantoate. 5,10-Methylenetetrahydrofolate + 3-Methyl-2-oxobutanoic acid + H2O <=> Tetrahydrofolate + 2-Dehydropantoate (R01226, EC 2.1.2.11). Catalysed by 3-methyl-2-oxobutanoate hydroxymethyltransferase: panB (AArcS_0995).
(2) 2-Dehydropantoate <=> (R)-Pantoate. (R)-Pantoate + NADP+ <=> 2-Dehydropantoate + NADPH + H+ (R02472, EC 1.1.1.169). Catalysed by 2-dehydropantoate 2-reductase: apbA (AArcS_0103).
(3) (R)-Pantoate <=> (R)-4-Phosphopantoate. ATP + (R)-Pantoate <=> ADP + (R)-4-Phosphopantoate (R09378, EC 2.7.1.169). Catalysed by pantoate kinase: AArcS_2044.
(4) (R)-4-Phosphopantoate <=> D-4'-Phosphopantothenate. ATP + (R)-4-Phosphopantoate + beta-Alanine <=> AMP + Diphosphate + D-4'-Phosphopantothenate (R09379, EC 6.3.2.36). Catalysed by 4-phosphopantoate---beta-alanine ligase: AArcS_1964.
(5) D-4'-Phosphopantothenate <=> (R)-4'-Phosphopantothenoyl-L-cysteine. CTP + D-4'-Phosphopantothenate + L-Cysteine <=> CMP + Diphosphate + (R)-4'-Phosphopantothenoyl-L-cysteine (R04231, EC 6.3.2.5). Catalysed by phosphopantothenoylcysteine decarboxylase / phosphopantothenate---cysteine ligase: dfp (AArcS_1901).
(6) (R)-4'-Phosphopantothenoyl-L-cysteine <=> Pantetheine 4'-phosphate. (R)-4'-Phosphopantothenoyl-L-cysteine <=> Pantetheine 4'-phosphate + CO2 (R03269, EC 4.1.1.36). Catalysed by phosphopantothenoylcysteine decarboxylase / phosphopantothenate---cysteine ligase: dfp.
(7) Pantetheine 4'-phosphate <=> Dephospho-CoA. ATP + Pantetheine 4'-phosphate <=> Diphosphate + Dephospho-CoA (R03035, EC 2.7.7.3). Catalysed by pantetheine-phosphate adenylyltransferase: cAB4 (AArcS_1003).
(8) Dephospho-CoA <=> CoA. GTP + Dephospho-CoA <=> GDP + CoA (R12608, EC 2.7.1.237). Catalysed by GTP-dependent dephospho-CoA kinase: AArcS_2496.

[Pentose bisphosphate pathway (nucleoside degradation), archaea, nucleoside/NMP => 3-PGA/glycerone phosphate (module M00968, complete in this genome)]
(1) Uridine <=> alpha-D-Ribose 1-phosphate. Uridine + Orthophosphate <=> Uracil + alpha-D-Ribose 1-phosphate (R01876, EC 2.4.2.3). Catalysed by uridine phosphorylase: udp2 (AArcS_1445).
(2) New starting compound: Guanosine <=> alpha-D-Ribose 1-phosphate. Guanosine + Orthophosphate <=> Guanine + alpha-D-Ribose 1-phosphate (R02147, EC 2.4.2.15). Catalysed by guanosine phosphorylase: udp (AArcS_1086).
(3) alpha-D-Ribose 1-phosphate <=> D-Ribose 1,5-bisphosphate. alpha-D-Ribose 1-phosphate + ATP <=> D-Ribose 1,5-bisphosphate + ADP (R13089, EC 2.7.1.239). Catalysed by alpha-D-ribose-1-phosphate 5-kinase (ATP): rbsK2 (AArcS_1088).
(4) New starting compound: AMP <=> D-Ribose 1,5-bisphosphate. AMP + Orthophosphate <=> Adenine + D-Ribose 1,5-bisphosphate (R10836, EC 2.4.2.57). Catalysed by AMP phosphorylase: deoA (AArcS_1364).
(5) New starting compound: CMP <=> D-Ribose 1,5-bisphosphate. CMP + Orthophosphate <=> Cytosine + D-Ribose 1,5-bisphosphate (R10837, EC 2.4.2.57). Catalysed by AMP phosphorylase: deoA.
(6) New starting compound: UMP <=> D-Ribose 1,5-bisphosphate. UMP + Orthophosphate <=> Uracil + D-Ribose 1,5-bisphosphate (R10838, EC 2.4.2.57). Catalysed by AMP phosphorylase: deoA.
(7) D-Ribose 1,5-bisphosphate <=> D-Ribulose 1,5-bisphosphate (R10555, EC 5.3.1.29). Catalysed by ribose 1,5-bisphosphate isomerase: gcd22 (AArcS_1091).
(8) D-Ribulose 1,5-bisphosphate <=> 3-Phospho-D-glycerate. D-Ribulose 1,5-bisphosphate + Oxygen <=> 3-Phospho-D-glycerate + 2-Phosphoglycolate (R03140, EC 4.1.1.39). Catalysed by ribulose-bisphosphate carboxylase large chain: rbcL (AArcS_1530).
(9) From the product of step 7: D-Ribulose 1,5-bisphosphate <=> D-Ribulose 1-phosphate. Reaction R13090. No gene is listed for this step.
(10) D-Ribulose 1-phosphate <=> Glycerone phosphate. Reaction R12696. No gene is listed for this step.

[Glycolysis, core module involving three-carbon compounds (module M00002, complete in this genome)]
(1) Glycerone phosphate <=> D-Glyceraldehyde 3-phosphate. D-Glyceraldehyde 3-phosphate <=> Glycerone phosphate (R01015, EC 5.3.1.1). Catalysed by triosephosphate isomerase (TIM): tpiA (AArcS_1392).
(2) D-Glyceraldehyde 3-phosphate <=> 3-Phospho-D-glyceroyl phosphate. D-Glyceraldehyde 3-phosphate + Orthophosphate + NAD+ <=> 3-Phospho-D-glyceroyl phosphate + NADH + H+ (R01061, EC 1.2.1.12, 1.2.1.59). Catalysed by glyceraldehyde 3-phosphate dehydrogenase (phosphorylating): asd (AArcS_0754); glyceraldehyde-3-phosphate dehydrogenase (NAD(P)+) (phosphorylating): gapA (AArcS_0753). Alternatively: D-Glyceraldehyde 3-phosphate + Orthophosphate + NADP+ <=> 3-Phospho-D-glyceroyl phosphate + NADPH + H+ (R01063, EC 1.2.1.59). Catalysed by glyceraldehyde-3-phosphate dehydrogenase (NAD(P)+) (phosphorylating): gapA.
(3) 3-Phospho-D-glyceroyl phosphate <=> 3-Phospho-D-glycerate. ATP + 3-Phospho-D-glycerate <=> ADP + 3-Phospho-D-glyceroyl phosphate (R01512, EC 2.7.2.3). Catalysed by phosphoglycerate kinase: pgk (AArcS_0755).
(4) 3-Phospho-D-glycerate <=> 2-Phospho-D-glycerate. 2-Phospho-D-glycerate <=> 3-Phospho-D-glycerate (R01518, EC 5.4.2.12). Catalysed by 2,3-bisphosphoglycerate-independent phosphoglycerate mutase: gpmI (AArcS_2847).
(5) 2-Phospho-D-glycerate <=> Phosphoenolpyruvate. 2-Phospho-D-glycerate <=> Phosphoenolpyruvate + H2O (R00658, EC 4.2.1.11). Catalysed by enolase 1/2/3: eno (AArcS_0674).
(6) Phosphoenolpyruvate <=> Pyruvate. ATP + Pyruvate <=> ADP + Phosphoenolpyruvate (R00200, EC 2.7.1.40). Catalysed by pyruvate kinase: pykA2 (AArcS_2363).

[C5 isoprenoid biosynthesis, mevalonate pathway, archaea (module M00849, complete in this genome)]
(1) Acetyl-CoA <=> Acetoacetyl-CoA. 2 Acetyl-CoA <=> CoA + Acetoacetyl-CoA (R00238, EC 2.3.1.16, 2.3.1.9). Catalysed by acetyl-CoA C-acetyltransferase: paaJ (AArcS_0621), paaJ2 (AArcS_0916), paaJ3 (AArcS_1554); acetyl-CoA acyltransferase: paaJ (AArcS_0621), paaJ2 (AArcS_0916), paaJ4 (AArcS_2507).
(2) Acetoacetyl-CoA + Acetyl-CoA <=> (S)-3-Hydroxy-3-methylglutaryl-CoA. (S)-3-Hydroxy-3-methylglutaryl-CoA + CoA <=> Acetyl-CoA + H2O + Acetoacetyl-CoA (R01978, EC 2.3.3.10). Catalysed by hydroxymethylglutaryl-CoA synthase: pksG (AArcS_0740).
(3) (S)-3-Hydroxy-3-methylglutaryl-CoA <=> (R)-Mevalonate. (R)-Mevalonate + CoA + 2 NADP+ <=> (S)-3-Hydroxy-3-methylglutaryl-CoA + 2 NADPH + 2 H+ (R02082, EC 1.1.1.34). Catalysed by hydroxymethylglutaryl-CoA reductase (NADPH): hmg1 (AArcS_3008).
(4) (R)-Mevalonate <=> (R)-5-Phosphomevalonate. ATP + (R)-Mevalonate <=> ADP + (R)-5-Phosphomevalonate (R02245, EC 2.7.1.36). Catalysed by mevalonate kinase: erg12 (AArcS_1352).
(5) (R)-5-Phosphomevalonate <=> trans-Anhydromevalonate 5-phosphate. Reaction R12894. No gene is listed for this step.
(6) trans-Anhydromevalonate 5-phosphate <=> Isopentenyl phosphate. Reaction R12895. No gene is listed for this step.
* Alternative to steps 5-6: (R)-5-Phosphomevalonate <=> Isopentenyl phosphate. (R)-5-Phosphomevalonate + ATP <=> Isopentenyl phosphate + ADP + Orthophosphate + CO2 (R10561, EC 4.1.1.99). Catalysed by phosphomevalonate decarboxylase: mvd1 (AArcS_1922).
(7) From the product of step 3: (R)-Mevalonate <=> (R)-Mevalonate 3-phosphate. Reaction R10779. No gene is listed for this step.
(8) (R)-Mevalonate 3-phosphate <=> (R)-Mevalonate 3,5-bisphosphate. Reaction R10780. No gene is listed for this step.
(9) (R)-Mevalonate 3,5-bisphosphate <=> Isopentenyl phosphate. Reaction R10781. No gene is listed for this step.
(10) Isopentenyl phosphate <=> Isopentenyl diphosphate. ATP + Isopentenyl phosphate <=> ADP + Isopentenyl diphosphate (R10093, EC 2.7.4.26). Catalysed by isopentenyl phosphate kinase: AArcS_1353.
(11) Isopentenyl diphosphate <=> Dimethylallyl diphosphate (R01123, EC 5.3.3.2). Catalysed by isopentenyl-diphosphate Delta-isomerase: lldD (AArcS_2242), idi (AArcS_2969).

[Tryptophan biosynthesis, chorismate => tryptophan (module M00023, complete in this genome)]
(1) Chorismate <=> Anthranilate. Chorismate + Ammonia <=> Anthranilate + Pyruvate + H2O (R00985, EC 4.1.3.27). Catalysed by anthranilate synthase component I: trpE (AArcS_2120), trpE2 (AArcS_2935); anthranilate synthase component II: pabA (AArcS_2121), pabA2 (AArcS_2934). Alternatively: Chorismate + L-Glutamine <=> Anthranilate + Pyruvate + L-Glutamate (R00986, EC 4.1.3.27). Catalysed by anthranilate synthase component I: trpE, trpE2; anthranilate synthase component II: pabA, pabA2.
(2) Anthranilate <=> N-(5-Phospho-D-ribosyl)anthranilate. N-(5-Phospho-D-ribosyl)anthranilate + Diphosphate <=> Anthranilate + 5-Phospho-alpha-D-ribose 1-diphosphate (R01073, EC 2.4.2.18). Catalysed by anthranilate phosphoribosyltransferase: trpD (AArcS_2838), trpD2 (AArcS_2937).
(3) N-(5-Phospho-D-ribosyl)anthranilate <=> 1-(2-Carboxyphenylamino)-1-deoxy-D-ribulose 5-phosphate (R03509, EC 5.3.1.24). Catalysed by phosphoribosylanthranilate isomerase: trpF (AArcS_2936).
(4) 1-(2-Carboxyphenylamino)-1-deoxy-D-ribulose 5-phosphate <=> Indoleglycerol phosphate. 1-(2-Carboxyphenylamino)-1-deoxy-D-ribulose 5-phosphate <=> Indoleglycerol phosphate + CO2 + H2O (R03508, EC 4.1.1.48). Catalysed by indole-3-glycerol phosphate synthase: trpC (AArcS_2618).
(5) Indoleglycerol phosphate <=> L-Tryptophan. L-Serine + Indoleglycerol phosphate <=> L-Tryptophan + D-Glyceraldehyde 3-phosphate + H2O (R02722, EC 4.2.1.20). Catalysed by tryptophan synthase alpha chain: trpA (AArcS_2620); tryptophan synthase beta chain: trpB (AArcS_0155), trpB2 (AArcS_2619).

[De novo pyrimidine biosynthesis, glutamine (+ PRPP) => UMP (module M00051, complete in this genome)]
(1) L-Glutamine <=> Carbamoyl phosphate. 2 ATP + L-Glutamine + HCO3- + H2O <=> 2 ADP + Orthophosphate + L-Glutamate + Carbamoyl phosphate (R00575, EC 6.3.5.5). Catalysed by carbamoyl-phosphate synthase large subunit: carB (AArcS_2959); carbamoyl-phosphate synthase small subunit: carA (AArcS_2967).
(2) Carbamoyl phosphate <=> N-Carbamoyl-L-aspartate. Carbamoyl phosphate + L-Aspartate <=> Orthophosphate + N-Carbamoyl-L-aspartate (R01397, EC 2.1.3.2). Catalysed by aspartate carbamoyltransferase catalytic subunit: pyrB (AArcS_0979); aspartate carbamoyltransferase regulatory subunit: pyrI (AArcS_0978).
(3) N-Carbamoyl-L-aspartate <=> (S)-Dihydroorotate. (S)-Dihydroorotate + H2O <=> N-Carbamoyl-L-aspartate (R01993, EC 3.5.2.3). Catalysed by dihydroorotase: allB (AArcS_0184).
(4) (S)-Dihydroorotate <=> Orotate. (S)-Dihydroorotate + Quinone <=> Orotate + Hydroquinone (R01868, EC 1.3.5.2). Catalysed by dihydroorotate dehydrogenase: pyrD (AArcS_0198).
(5) Orotate + 5-Phospho-alpha-D-ribose 1-diphosphate <=> Orotidine 5'-phosphate. Orotidine 5'-phosphate + Diphosphate <=> Orotate + 5-Phospho-alpha-D-ribose 1-diphosphate (R01870, EC 2.4.2.10). Catalysed by orotate phosphoribosyltransferase: pyrE (AArcS_0773).
(6) Orotidine 5'-phosphate <=> UMP. Orotidine 5'-phosphate <=> UMP + CO2 (R00965, EC 4.1.1.23). Catalysed by orotidine-5'-phosphate decarboxylase: pyrF (AArcS_2688).

[Threonine biosynthesis, aspartate => homoserine => threonine (module M00018, complete in this genome)]
(1) L-Aspartate <=> 4-Phospho-L-aspartate. ATP + L-Aspartate <=> ADP + 4-Phospho-L-aspartate (R00480, EC 2.7.2.4). Catalysed by aspartate kinase: AArcS_0008.
(2) 4-Phospho-L-aspartate <=> L-Aspartate 4-semialdehyde. L-Aspartate 4-semialdehyde + Orthophosphate + NADP+ <=> 4-Phospho-L-aspartate + NADPH + H+ (R02291, EC 1.2.1.11). Catalysed by aspartate-semialdehyde dehydrogenase: asd2 (AArcS_1465).
(3) L-Aspartate 4-semialdehyde <=> L-Homoserine. L-Homoserine + NAD+ <=> L-Aspartate 4-semialdehyde + NADH + H+ (R01773, EC 1.1.1.3). Catalysed by homoserine dehydrogenase: thrA (AArcS_2794). Alternatively: L-Homoserine + NADP+ <=> L-Aspartate 4-semialdehyde + NADPH + H+ (R01775, EC 1.1.1.3). Catalysed by homoserine dehydrogenase: thrA.
(4) L-Homoserine <=> O-Phospho-L-homoserine. ATP + L-Homoserine <=> ADP + O-Phospho-L-homoserine (R01771, EC 2.7.1.39). Catalysed by homoserine kinase: thrB (AArcS_2946).
(5) O-Phospho-L-homoserine <=> L-Threonine. O-Phospho-L-homoserine + H2O <=> L-Threonine + Orthophosphate (R01466, EC 4.2.3.1). Catalysed by threonine synthase: thrC (AArcS_1343), thrC2 (AArcS_2535), thrC3 (AArcS_3104).

[F420 biosynthesis, archaea (module M00378, complete in this genome)]
(1) 5-Amino-6-(1-D-ribitylamino)uracil <=> 5-Amino-5-(4-hydroxybenzyl)-6-(D-ribitylimino)-5,6-dihydrouracil. 5-Amino-6-(1-D-ribitylamino)uracil + L-Tyrosine + S-Adenosyl-L-methionine <=> 5-Amino-5-(4-hydroxybenzyl)-6-(D-ribitylimino)-5,6-dihydrouracil + Iminoglycine + L-Methionine + 5'-Deoxyadenosine (R12161, EC 2.5.1.147). Catalysed by 5-amino-6-(D-ribitylamino)uracil---L-tyrosine 4-hydroxyphenyl transferase: thiH2 (AArcS_2531).
(2) 5-Amino-5-(4-hydroxybenzyl)-6-(D-ribitylimino)-5,6-dihydrouracil <=> 7,8-Didemethyl-8-hydroxy-5-deazariboflavin. 5-Amino-5-(4-hydroxybenzyl)-6-(D-ribitylimino)-5,6-dihydrouracil + S-Adenosyl-L-methionine <=> 7,8-Didemethyl-8-hydroxy-5-deazariboflavin + Ammonia + L-Methionine + 5'-Deoxyadenosine (R12162, EC 4.3.1.32). Catalysed by 7,8-didemethyl-8-hydroxy-5-deazariboflavin synthase: thiH (AArcS_2530).
(3) New starting compound: (2S)-2-Phospholactate <=> (2S)-Lactyl-2-diphospho-5'-guanosine. (2S)-2-Phospholactate + GTP <=> (2S)-Lactyl-2-diphospho-5'-guanosine + Diphosphate (R09397, EC 2.7.7.68). Catalysed by 2-phospho-L-lactate/phosphoenolpyruvate guanylyltransferase: AArcS_2544.
(4) (2S)-Lactyl-2-diphospho-5'-guanosine + 7,8-Didemethyl-8-hydroxy-5-deazariboflavin <=> Coenzyme F420-0. 7,8-Didemethyl-8-hydroxy-5-deazariboflavin + (2S)-Lactyl-2-diphospho-5'-guanosine <=> Coenzyme F420-0 + GMP (R09398, EC 2.7.8.28). Catalysed by LPPG:FO 2-phospho-L-lactate transferase: cofD (AArcS_1459).
(5) Coenzyme F420-0 <=> Coenzyme F420-1. Coenzyme F420-0 + GTP + L-Glutamate <=> Coenzyme F420-1 + GDP + Orthophosphate (R09399, EC 6.3.2.31). Catalysed by coenzyme F420-0:L-glutamate ligase / coenzyme F420-1:gamma-L-glutamate ligase: cofE (AArcS_2337).
(6) Coenzyme F420-1 <=> Coenzyme F420. Coenzyme F420-1 + GTP + L-Glutamate <=> Coenzyme F420 + GDP + Orthophosphate (R09400, EC 6.3.2.34). Catalysed by coenzyme F420-0:L-glutamate ligase / coenzyme F420-1:gamma-L-glutamate ligase: cofE.

[Semi-phosphorylative Entner-Doudoroff pathway, gluconate => glycerate-3P (module M00308, complete in this genome)]
(1) D-Gluconic acid <=> 2-Dehydro-3-deoxy-D-gluconate. D-Gluconic acid <=> 2-Dehydro-3-deoxy-D-gluconate + H2O (R01538, EC 4.2.1.140). Catalysed by gluconate/galactonate dehydratase: rspA4 (AArcS_2287).
(2) 2-Dehydro-3-deoxy-D-gluconate <=> 2-Dehydro-3-deoxy-6-phospho-D-gluconate. ATP + 2-Dehydro-3-deoxy-D-gluconate <=> ADP + 2-Dehydro-3-deoxy-6-phospho-D-gluconate (R01541, EC 2.7.1.45). Catalysed by 2-dehydro-3-deoxygluconokinase: rbsK3 (AArcS_2152).
(3) 2-Dehydro-3-deoxy-6-phospho-D-gluconate <=> D-Glyceraldehyde 3-phosphate + Pyruvate (R05605, EC 4.1.2.14, 4.1.2.55). Catalysed by 2-dehydro-3-deoxyphosphogluconate aldolase / (4S)-4-hydroxy-2-oxoglutarate aldolase: eda (AArcS_2214).
(4) D-Glyceraldehyde 3-phosphate <=> 3-Phospho-D-glyceroyl phosphate. Reaction R01061 (asd, gapA), as in step 2 of module M00002. Alternatively: Reaction R01063 (gapA), as in step 2 of module M00002.
(5) 3-Phospho-D-glyceroyl phosphate <=> 3-Phospho-D-glycerate. Reaction R01512 (pgk), as in step 3 of module M00002.

[Bacterioruberin biosynthesis, archaea, lycopene => bacterioruberin (module M01041, complete in this genome)]
(1) Lycopene <=> Dihydroisopentenyldehydrorhodopin. Dimethylallyl diphosphate + Lycopene + H2O <=> Dihydroisopentenyldehydrorhodopin + Diphosphate (R12285, EC 2.5.1.150). Catalysed by lycopene elongase/hydratase (dihydrobisanhydrobacterioruberin-forming): ubiA2 (AArcS_2863).
(2) Dihydroisopentenyldehydrorhodopin <=> Isopentenyldehydrorhodopin. Dihydroisopentenyldehydrorhodopin + Acceptor <=> Isopentenyldehydrorhodopin + Reduced acceptor (R12708, EC 1.3.99.37). Catalysed by 1-hydroxy-2-isopentenylcarotenoid 3,4-desaturase: AArcS_2785, AArcS_2862.
(3) Isopentenyldehydrorhodopin <=> Dihydrobisanhydrobacterioruberin. Dimethylallyl diphosphate + Isopentenyldehydrorhodopin + H2O <=> Dihydrobisanhydrobacterioruberin + Diphosphate (R12286, EC 2.5.1.150). Catalysed by lycopene elongase/hydratase (dihydrobisanhydrobacterioruberin-forming): ubiA2.
(4) Dihydrobisanhydrobacterioruberin <=> Bisanhydrobacterioruberin. Dihydrobisanhydrobacterioruberin + Acceptor <=> Bisanhydrobacterioruberin + Reduced acceptor (R12709, EC 1.3.99.37). Catalysed by 1-hydroxy-2-isopentenylcarotenoid 3,4-desaturase: AArcS_2785, AArcS_2862.
(5) Bisanhydrobacterioruberin <=> Monoanhydrobacterioruberin. Monoanhydrobacterioruberin <=> Bisanhydrobacterioruberin + H2O (R12712, EC 4.2.1.161). Catalysed by bisanhydrobacterioruberin hydratase: AArcS_2864.
(6) Monoanhydrobacterioruberin <=> Bacterioruberin. Bacterioruberin <=> Monoanhydrobacterioruberin + H2O (R12711, EC 4.2.1.161). Catalysed by bisanhydrobacterioruberin hydratase: AArcS_2864.

[Pyrimidine ribonucleotide biosynthesis, UMP => UDP/UTP,CDP/CTP (module M00052, complete in this genome)]
(1) UMP <=> UDP. ATP + UMP <=> ADP + UDP (R00158, EC 2.7.4.22). Catalysed by uridylate kinase: pyrH (AArcS_3050).
(2) UDP <=> UTP. ATP + UDP <=> ADP + UTP (R00156, EC 2.7.4.6). Catalysed by nucleoside-diphosphate kinase: ndk (AArcS_1056).
(3) UTP <=> CTP. ATP + UTP + Ammonia <=> ADP + Orthophosphate + CTP (R00571, EC 6.3.4.2). Catalysed by CTP synthase: pyrG (AArcS_2979). Alternatively: ATP + UTP + L-Glutamine + H2O <=> ADP + Orthophosphate + CTP + L-Glutamate (R00573, EC 6.3.4.2). Catalysed by CTP synthase: pyrG.
(4) CTP <=> CDP. ATP + CDP <=> ADP + CTP (R00570, EC 2.7.4.6). Catalysed by nucleoside-diphosphate kinase: ndk.

[Ornithine biosynthesis, mediated by LysW, glutamate => ornithine (module M00763, complete in this genome)]
(1) L-Glutamate <=> LysW-L-glutamate. L-Glutamate + alpha-Aminoadipate carrier protein LysW + ATP <=> LysW-L-glutamate + ADP + Orthophosphate (R10929, EC 6.3.2.60). Catalysed by glutamate---[amino group carrier protein] ligase: rimK3 (AArcS_3061).
(2) LysW-L-glutamate <=> LysW-L-glutamyl 5-phosphate. LysW-L-glutamate + ATP <=> LysW-L-glutamyl 5-phosphate + ADP (R10930, EC 2.7.2.19). Catalysed by [amino group carrier protein]-L-2-aminoadipate/L-glutamate 6-kinase: argB (AArcS_3063).
(3) LysW-L-glutamyl 5-phosphate <=> LysW-L-glutamate 5-semialdehyde. LysW-L-glutamyl 5-phosphate + NADPH + H+ <=> LysW-L-glutamate 5-semialdehyde + NADP+ + Orthophosphate (R10931, EC 1.2.1.106). Catalysed by [amino group carrier protein]-6-phospho-L-2-aminoadipate/5-phospho-L-glutamate reductase: argC (AArcS_3062).
(4) LysW-L-glutamate 5-semialdehyde <=> LysW-L-ornithine. LysW-L-glutamate 5-semialdehyde + L-Glutamate <=> LysW-L-ornithine + 2-Oxoglutarate (R10932, EC 2.6.1.-). Catalysed by [amino-group carrier protein]-gamma-(L-lysyl/L-ornithyl)-L-glutamate aminotransferase: argD (AArcS_3064).
(5) LysW-L-ornithine <=> L-Ornithine. LysW-L-ornithine + H2O <=> L-Ornithine + alpha-Aminoadipate carrier protein LysW (R10933, EC 3.5.1.132). Catalysed by [amino group carrier protein]-lysine/ornithine hydrolase: argE2 (AArcS_3065).

[Molybdenum cofactor biosynthesis, GTP => molybdenum cofactor (module M00880, complete in this genome)]
(1) GTP <=> (8S)-3',8-Cyclo-7,8-dihydroguanosine 5'-triphosphate. GTP + S-Adenosyl-L-methionine + Reduced acceptor <=> (8S)-3',8-Cyclo-7,8-dihydroguanosine 5'-triphosphate + 5'-Deoxyadenosine + L-Methionine + Acceptor (R09394, EC 4.1.99.22). Catalysed by GTP 3',8-cyclase: moaA (AArcS_0646).
(2) (8S)-3',8-Cyclo-7,8-dihydroguanosine 5'-triphosphate <=> Precursor Z. (8S)-3',8-Cyclo-7,8-dihydroguanosine 5'-triphosphate + H2O <=> Precursor Z + Diphosphate (R11372, EC 4.6.1.17). Catalysed by cyclic pyranopterin monophosphate synthase: moaC (AArcS_1767).
(3) Precursor Z <=> Molybdopterin. Precursor Z + 2 Thiocarboxy-[sulfur-carrier protein] <=> Molybdopterin + 2 Sulfur-carrier protein (R09395, EC 2.8.1.12). Catalysed by molybdopterin synthase catalytic subunit: moaE (AArcS_3048).
(4) Molybdopterin <=> Adenylated molybdopterin. ATP + Molybdopterin <=> Diphosphate + Adenylated molybdopterin (R09726, EC 2.7.7.75). Catalysed by molybdopterin adenylyltransferase: moaB (AArcS_0401), moaB2 (AArcS_2975).
(5) Adenylated molybdopterin <=> Molybdoenzyme molybdenum cofactor. Adenylated molybdopterin + Molybdate <=> Molybdoenzyme molybdenum cofactor + AMP + H2O (R09735, EC 2.10.1.1). Catalysed by molybdopterin molybdotransferase: moeA (AArcS_2700), moeA2 (AArcS_2701).

[Adenine ribonucleotide biosynthesis, IMP => ADP,ATP (module M00049, complete in this genome)]
(1) IMP <=> N6-(1,2-Dicarboxyethyl)-AMP. GTP + IMP + L-Aspartate <=> GDP + Orthophosphate + N6-(1,2-Dicarboxyethyl)-AMP (R01135, EC 6.3.4.4). Catalysed by adenylosuccinate synthase: purA (AArcS_0658).
(2) N6-(1,2-Dicarboxyethyl)-AMP <=> AMP. N6-(1,2-Dicarboxyethyl)-AMP <=> Fumarate + AMP (R01083, EC 4.3.2.2). Catalysed by adenylosuccinate lyase: purB.
(3) AMP <=> ADP. ATP + AMP <=> 2 ADP (R00127, EC 2.7.4.3). Catalysed by adenylate kinase: adk (AArcS_1124); adenylate kinase: fap7 (AArcS_1389).
(4) ADP <=> ATP. ATP + NDP <=> ADP + Nucleoside triphosphate (R00331, EC 2.7.4.6). Catalysed by nucleoside-diphosphate kinase: ndk.

[Isoleucine biosynthesis, pyruvate => 2-oxobutanoate (module M00535, complete in this genome)]
(1) Pyruvate <=> (R)-2-Methylmalate. Acetyl-CoA + Pyruvate + H2O <=> (R)-2-Methylmalate + CoA (R07399, EC 2.3.3.21). Catalysed by (R)-citramalate synthase: leuA2 (AArcS_2169).
(2) (R)-2-Methylmalate <=> 2-Methylmaleate. (R)-2-Methylmalate <=> 2-Methylmaleate + H2O (R03896, EC 4.2.1.35). Catalysed by 3-isopropylmalate/(R)-2-methylmalate dehydratase large subunit: leuC (AArcS_0835); 3-isopropylmalate/(R)-2-methylmalate dehydratase small subunit: leuD (AArcS_0834).
(3) 2-Methylmaleate <=> D-erythro-3-Methylmalate. 2-Methylmaleate + H2O <=> D-erythro-3-Methylmalate (R03898, EC 4.2.1.35). Catalysed by 3-isopropylmalate/(R)-2-methylmalate dehydratase large subunit: leuC; 3-isopropylmalate/(R)-2-methylmalate dehydratase small subunit: leuD.
(4) D-erythro-3-Methylmalate <=> 2-Oxobutanoate. 2-Oxobutanoate + CO2 + NADH + H+ <=> D-erythro-3-Methylmalate + NAD+ (R00994, EC 1.1.1.85). Catalysed by 3-isopropylmalate dehydrogenase: leuB (AArcS_0829).

[Glycine cleavage system (module M00621, complete in this genome)]
(1) Glycine + Lipoylprotein <=> [Protein]-S8-aminomethyldihydrolipoyllysine + CO2 (R03425, EC 1.4.4.2). Catalysed by glycine cleavage system P protein (glycine dehydrogenase) subunit 1: gcvP (AArcS_0719); glycine cleavage system P protein (glycine dehydrogenase) subunit 2: gcvP2 (AArcS_0720).
(2) [Protein]-S8-aminomethyldihydrolipoyllysine + Tetrahydrofolate <=> Dihydrolipoylprotein + 5,10-Methylenetetrahydrofolate + Ammonia (R04125, EC 2.1.2.10). Catalysed by glycine cleavage system T protein (aminomethyltransferase): gcvT (AArcS_0716), gcvT2 (AArcS_3009).
(3) Dihydrolipoylprotein <=> Lipoylprotein. Dihydrolipoylprotein + NAD+ <=> Lipoylprotein + NADH + H+ (R03815, EC 1.8.1.4). Catalysed by dihydrolipoyl dehydrogenase: lpd, lpd2.
(4) From the substrate of step 2: Glycine + Tetrahydrofolate <=> Ammonia + 5,10-Methylenetetrahydrofolate. Glycine + Tetrahydrofolate + NAD+ <=> 5,10-Methylenetetrahydrofolate + Ammonia + CO2 + NADH + H+ (R01221, EC 1.4.1.27). Catalysed by glycine cleavage system P protein (glycine dehydrogenase) subunit 1: gcvP; glycine cleavage system P protein (glycine dehydrogenase) subunit 2: gcvP2; dihydrolipoyl dehydrogenase: lpd, lpd2; glycine cleavage system T protein (aminomethyltransferase): gcvT, gcvT2; glycine cleavage system H protein: gcvH (AArcS_0717).

[Leucine biosynthesis, 2-oxoisovalerate => 2-oxoisocaproate (module M00432, complete in this genome)]
(1) 3-Methyl-2-oxobutanoic acid + Acetyl-CoA <=> alpha-Isopropylmalate. alpha-Isopropylmalate + CoA <=> Acetyl-CoA + 3-Methyl-2-oxobutanoic acid + H2O (R01213, EC 2.3.3.13). Catalysed by 2-isopropylmalate synthase: leuA (AArcS_0840).
(2) alpha-Isopropylmalate => (2R,3S)-3-Isopropylmalate. alpha-Isopropylmalate <=> 2-Isopropylmaleate + H2O (R03968, EC 4.2.1.33). Catalysed by 3-isopropylmalate/(R)-2-methylmalate dehydratase large subunit: leuC; 3-isopropylmalate/(R)-2-methylmalate dehydratase small subunit: leuD. Then: (2R,3S)-3-Isopropylmalate <=> 2-Isopropylmaleate + H2O (R04001, EC 4.2.1.33). Catalysed by 3-isopropylmalate/(R)-2-methylmalate dehydratase large subunit: leuC; 3-isopropylmalate/(R)-2-methylmalate dehydratase small subunit: leuD.
